AzH1_transposed_filled_constrained (YahyaFarooqi/AntiGEM): Valine, leucine and isoleucine degradation
Organism: Bacillus subtilis subsp. subtilis str. 168
3 reactions and 4 genes.
The model file names no subsystems; reactions are grouped by the subsystem or pathway that their identifiers have in BiGG, VMH, KEGG or MetaCyc, so a group may be only a fragment of its pathway.

1. 2-oxoisovalerate dehydrogenase (acylating; 4-methyl-2-oxopentaoate), EC 1.2.1.25
   4-Methyl-2-oxopentanoate + CoA + NAD+ → CO2 + Isovaleryl-CoA + NADH  (cytosol)
   Genes: bkdAA and bkdAB and bkdB and lpdV
   Rhea 25179, 25180; KEGG R01651; MetaNetX MNXR102172

2. 2-oxoisovalerate dehydrogenase (acylating; 3-methyl-2-oxobutanoate), EC 1.2.1.25
   3-Methyl-2-oxobutanoate + CoA + NAD+ → CO2 + Isobutyryl-CoA + NADH  (cytosol)
   Genes: bkdAA and bkdAB and bkdB and lpdV
   Rhea 13997, 13999; KEGG R01210; MetaNetX MNXR102173

3. 2-oxoisovalerate dehydrogenase (acylating; 3-methyl-2-oxopentanoate), EC 1.2.1.25
   (S)-3-Methyl-2-oxopentanoate + CoA + NAD+ → 2-Methylbutanoyl-CoA + CO2 + NADH  (cytosol)
   Genes: bkdAA and bkdAB and bkdB and lpdV
   Rhea 30907, 30908; MetaNetX MNXR102174

Genes: bkdAA, bkdAB, bkdB, lpdV